A KEGG organism pathway
Organism: Streptomyces sp. JH002 (Prokaryotes > Bacteria > Actinomycetota > Streptomyces)
Projected from a reference pathway through KEGG orthologs, so not all of it need apply to this organism.

[Reaction sequence 1 (genes listed for only part of it)]
1. Palmitoyl-CoA => trans-Hexadec-2-enoyl-CoA. Palmitoyl-CoA + FAD <=> trans-Hexadec-2-enoyl-CoA + FADH2 (R01279, EC 1.3.3.6). Catalysed by acyl-CoA oxidase: H7827_03370.
2. trans-Hexadec-2-enoyl-CoA <=> (S)-3-Hydroxyhexadecanoyl-CoA. (S)-3-Hydroxyhexadecanoyl-CoA <=> trans-Hexadec-2-enoyl-CoA + H2O (R04738, EC 4.2.1.17). Catalysed by enoyl-CoA hydratase: H7827_06640.
3. (S)-3-Hydroxyhexadecanoyl-CoA <=> 3-Oxopalmitoyl-CoA. Reaction R04737. No gene is listed for this step.
4. 3-Oxopalmitoyl-CoA <=> Tetradecanoyl-CoA + Acetyl-CoA. Tetradecanoyl-CoA + Acetyl-CoA <=> CoA + 3-Oxopalmitoyl-CoA (R03991, EC 2.3.1.16). Catalysed by acetyl-CoA acyltransferase: H7827_04690.
5. Tetradecanoyl-CoA => trans-Tetradec-2-enoyl-CoA. Tetradecanoyl-CoA + FAD <=> trans-Tetradec-2-enoyl-CoA + FADH2 (R03990, EC 1.3.3.6). Catalysed by acyl-CoA oxidase: H7827_03370.
6. trans-Tetradec-2-enoyl-CoA <=> (S)-3-Hydroxytetradecanoyl-CoA. (S)-3-Hydroxytetradecanoyl-CoA <=> trans-Tetradec-2-enoyl-CoA + H2O (R04740, EC 4.2.1.17). Catalysed by enoyl-CoA hydratase: H7827_06640.
7. (S)-3-Hydroxytetradecanoyl-CoA <=> 3-Oxotetradecanoyl-CoA. Reaction R04739. No gene is listed for this step.
8. 3-Oxotetradecanoyl-CoA <=> Lauroyl-CoA + Acetyl-CoA. Lauroyl-CoA + Acetyl-CoA <=> CoA + 3-Oxotetradecanoyl-CoA (R03858, EC 2.3.1.16). Catalysed by acetyl-CoA acyltransferase: H7827_04690.
9. Lauroyl-CoA => 2-trans-Dodecenoyl-CoA. Lauroyl-CoA + FAD <=> 2-trans-Dodecenoyl-CoA + FADH2 (R03857, EC 1.3.3.6). Catalysed by acyl-CoA oxidase: H7827_03370.
10. 2-trans-Dodecenoyl-CoA <=> (S)-3-Hydroxydodecanoyl-CoA. (S)-3-Hydroxydodecanoyl-CoA <=> 2-trans-Dodecenoyl-CoA + H2O (R04170, EC 4.2.1.17). Catalysed by enoyl-CoA hydratase: H7827_06640.
11. (S)-3-Hydroxydodecanoyl-CoA <=> 3-Oxododecanoyl-CoA. Reaction R04741. No gene is listed for this step.
12. 3-Oxododecanoyl-CoA <=> Decanoyl-CoA + Acetyl-CoA. Decanoyl-CoA + Acetyl-CoA <=> CoA + 3-Oxododecanoyl-CoA (R04742, EC 2.3.1.16). Catalysed by acetyl-CoA acyltransferase: H7827_04690.
13. Decanoyl-CoA => trans-Dec-2-enoyl-CoA. Decanoyl-CoA + FAD <=> trans-Dec-2-enoyl-CoA + FADH2 (R04754, EC 1.3.3.6). Catalysed by acyl-CoA oxidase: H7827_03370.
14. trans-Dec-2-enoyl-CoA <=> (S)-Hydroxydecanoyl-CoA. (S)-Hydroxydecanoyl-CoA <=> trans-Dec-2-enoyl-CoA + H2O (R04744, EC 4.2.1.17). Catalysed by enoyl-CoA hydratase: H7827_06640.
15. (S)-Hydroxydecanoyl-CoA <=> 3-Oxodecanoyl-CoA. Reaction R04743. No gene is listed for this step.
16. 3-Oxodecanoyl-CoA <=> Octanoyl-CoA + Acetyl-CoA. Octanoyl-CoA + Acetyl-CoA <=> CoA + 3-Oxodecanoyl-CoA (R03778, EC 2.3.1.16). Catalysed by acetyl-CoA acyltransferase: H7827_04690.
17. Octanoyl-CoA => trans-Oct-2-enoyl-CoA. Octanoyl-CoA + FAD <=> trans-Oct-2-enoyl-CoA + FADH2 (R03777, EC 1.3.3.6). Catalysed by acyl-CoA oxidase: H7827_03370.
18. trans-Oct-2-enoyl-CoA <=> (S)-3-Hydroxyoctanoyl-CoA. (S)-3-Hydroxyoctanoyl-CoA <=> trans-Oct-2-enoyl-CoA + H2O (R04746, EC 4.2.1.17). Catalysed by enoyl-CoA hydratase: H7827_06640.
19. (S)-3-Hydroxyoctanoyl-CoA <=> 3-Oxooctanoyl-CoA. Reaction R04745. No gene is listed for this step.
20. 3-Oxooctanoyl-CoA <=> Hexanoyl-CoA + Acetyl-CoA. Hexanoyl-CoA + Acetyl-CoA <=> CoA + 3-Oxooctanoyl-CoA (R04747, EC 2.3.1.16). Catalysed by acetyl-CoA acyltransferase: H7827_04690.
21. Hexanoyl-CoA => trans-Hex-2-enoyl-CoA. Hexanoyl-CoA + FAD <=> trans-Hex-2-enoyl-CoA + FADH2 (R04751, EC 1.3.3.6). Catalysed by acyl-CoA oxidase: H7827_03370.
22. trans-Hex-2-enoyl-CoA <=> (S)-Hydroxyhexanoyl-CoA. (S)-Hydroxyhexanoyl-CoA <=> trans-Hex-2-enoyl-CoA + H2O (R04749, EC 4.2.1.17). Catalysed by enoyl-CoA hydratase: H7827_06640.
23. (S)-Hydroxyhexanoyl-CoA <=> 3-Oxohexanoyl-CoA. Reaction R04748. No gene is listed for this step.
24. 3-Oxohexanoyl-CoA <=> Butanoyl-CoA + Acetyl-CoA. Acetyl-CoA + Butanoyl-CoA <=> CoA + 3-Oxohexanoyl-CoA (R01177, EC 2.3.1.16, 2.3.1.9). Catalysed by acetyl-CoA C-acetyltransferase: H7827_07065, H7827_19160; acetyl-CoA acyltransferase: H7827_04690.
25. Butanoyl-CoA <=> Crotonoyl-CoA. Butanoyl-CoA + FAD <=> FADH2 + Crotonoyl-CoA (R01175, EC 1.3.3.6). Catalysed by acyl-CoA oxidase: H7827_03370.
26. Crotonoyl-CoA <=> (S)-3-Hydroxybutanoyl-CoA. (S)-3-Hydroxybutanoyl-CoA <=> Crotonoyl-CoA + H2O (R03026, EC 4.2.1.17). Catalysed by enoyl-CoA hydratase: H7827_06640.
27. (S)-3-Hydroxybutanoyl-CoA <=> Acetoacetyl-CoA. Reaction R01975. No gene is listed for this step.
28. Acetoacetyl-CoA <=> Acetyl-CoA. 2 Acetyl-CoA <=> CoA + Acetoacetyl-CoA (R00238, EC 2.3.1.16, 2.3.1.9). Catalysed by acetyl-CoA C-acetyltransferase: H7827_07065, H7827_19160; acetyl-CoA acyltransferase: H7827_04690.

[Reaction sequence 2 (genes listed for only part of it)]
1. Acetyl-CoA => Malonyl-CoA. ATP + Acetyl-CoA + HCO3- <=> ADP + Orthophosphate + Malonyl-CoA (R00742, EC 6.4.1.2). Catalysed by acetyl-CoA/propionyl-CoA/long-chain acyl-CoA carboxylase, biotin carboxylase, biotin carboxyl carrier protein: H7827_10330.
2. Malonyl-CoA => Malonyl-[acyl-carrier protein]. Malonyl-CoA + Acyl-carrier protein <=> CoA + Malonyl-[acyl-carrier protein] (R01626, EC 2.3.1.39). Catalysed by [acyl-carrier-protein] S-malonyltransferase: H7827_22040.
3. From the substrate of step 1: Acetyl-CoA => Acetyl-[acyl-carrier protein]. Reaction R01624. No gene is listed for this step.
4. Acetyl-[acyl-carrier protein] + Malonyl-[acyl-carrier protein] => Acetoacetyl-[acp]. Acetyl-[acyl-carrier protein] + Malonyl-[acyl-carrier protein] <=> Acetoacetyl-[acp] + CO2 + Acyl-carrier protein (R04355, EC 2.3.1.179). Catalysed by 3-oxoacyl-[acyl-carrier-protein] synthase II: H7827_00645, fabF (H7827_12770), H7827_22025.
Alternative to steps 3-4: Acetyl-CoA + Malonyl-[acyl-carrier protein] => Acetoacetyl-[acp]. Acetyl-CoA + Malonyl-[acyl-carrier protein] <=> Acetoacetyl-[acp] + CoA + CO2 (R10707, EC 2.3.1.180). Catalysed by 3-oxoacyl-[acyl-carrier-protein] synthase III: H7827_14010, H7827_20215, H7827_22035.

[Further reactions]
Acetoacetyl-[acp] => (3R)-3-Hydroxybutanoyl-[acyl-carrier protein]. (3R)-3-Hydroxybutanoyl-[acyl-carrier protein] + NADP+ <=> Acetoacetyl-[acp] + NADPH + H+ (R04533, EC 1.1.1.100). Catalysed by 3-oxoacyl-[acyl-carrier protein] reductase: H7827_00970, fabG (H7827_01060), H7827_07880, H7827_12555, H7827_14945, H7827_15875, fabG (H7827_24675), H7827_27620.
Butyryl-[acp] + Malonyl-[acyl-carrier protein] => 3-Oxohexanoyl-[acp]. Butyryl-[acp] + Malonyl-[acyl-carrier protein] <=> 3-Oxohexanoyl-[acp] + CO2 + Acyl-carrier protein (R04952, EC 2.3.1.179). Catalysed by 3-oxoacyl-[acyl-carrier-protein] synthase II: H7827_00645, fabF, H7827_22025.
3-Oxohexanoyl-[acp] => (3R)-3-Hydroxyhexanoyl-[acyl-carrier protein]. (3R)-3-Hydroxyhexanoyl-[acyl-carrier protein] + NADP+ <=> 3-Oxohexanoyl-[acp] + NADPH + H+ (R04953, EC 1.1.1.100). Catalysed by 3-oxoacyl-[acyl-carrier protein] reductase: H7827_00970, fabG, H7827_07880, H7827_12555, H7827_14945, H7827_15875, H7827_27620.
Hexanoyl-[acp] + Malonyl-[acyl-carrier protein] => 3-Oxooctanoyl-[acp]. Hexanoyl-[acp] + Malonyl-[acyl-carrier protein] <=> 3-Oxooctanoyl-[acp] + CO2 + Acyl-carrier protein (R04957, EC 2.3.1.179). Catalysed by 3-oxoacyl-[acyl-carrier-protein] synthase II: H7827_00645, fabF, H7827_22025.
3-Oxooctanoyl-[acp] => (3R)-3-Hydroxyoctanoyl-[acyl-carrier protein]. (3R)-3-Hydroxyoctanoyl-[acyl-carrier protein] + NADP+ <=> 3-Oxooctanoyl-[acp] + NADPH + H+ (R04536, EC 1.1.1.100). Catalysed by 3-oxoacyl-[acyl-carrier protein] reductase: H7827_00970, fabG, H7827_07880, H7827_12555, H7827_14945, H7827_15875, H7827_27620.
Octanoyl-[acp] + Malonyl-[acyl-carrier protein] => 3-Oxodecanoyl-[acp]. Octanoyl-[acp] + Malonyl-[acyl-carrier protein] <=> 3-Oxodecanoyl-[acp] + CO2 + Acyl-carrier protein (R04960, EC 2.3.1.179). Catalysed by 3-oxoacyl-[acyl-carrier-protein] synthase II: H7827_00645, fabF, H7827_22025.
3-Oxodecanoyl-[acp] => (3R)-3-Hydroxydecanoyl-[acyl-carrier protein]. (3R)-3-Hydroxydecanoyl-[acyl-carrier protein] + NADP+ <=> 3-Oxodecanoyl-[acp] + NADPH (R04534, EC 1.1.1.100). Catalysed by 3-oxoacyl-[acyl-carrier protein] reductase: H7827_00970, fabG, H7827_07880, H7827_12555, H7827_14945, H7827_15875, H7827_27620.
Decanoyl-[acp] + Malonyl-[acyl-carrier protein] => 3-Oxododecanoyl-[acp]. Decanoyl-[acp] + Malonyl-[acyl-carrier protein] <=> 3-Oxododecanoyl-[acp] + CO2 + Acyl-carrier protein (R04963, EC 2.3.1.179). Catalysed by 3-oxoacyl-[acyl-carrier-protein] synthase II: H7827_00645, fabF, H7827_22025.
3-Oxododecanoyl-[acp] => (3R)-3-Hydroxydodecanoyl-[acyl-carrier protein]. (3R)-3-Hydroxydodecanoyl-[acyl-carrier protein] + NADP+ <=> 3-Oxododecanoyl-[acp] + NADPH + H+ (R04964, EC 1.1.1.100). Catalysed by 3-oxoacyl-[acyl-carrier protein] reductase: H7827_00970, fabG, H7827_07880, H7827_12555, H7827_14945, H7827_15875, H7827_27620.
Dodecanoyl-[acyl-carrier protein] + Malonyl-[acyl-carrier protein] => 3-Oxotetradecanoyl-[acp]. Dodecanoyl-[acyl-carrier protein] + Malonyl-[acyl-carrier protein] <=> 3-Oxotetradecanoyl-[acp] + CO2 + Acyl-carrier protein (R04726, EC 2.3.1.179). Catalysed by 3-oxoacyl-[acyl-carrier-protein] synthase II: H7827_00645, fabF, H7827_22025.
3-Oxotetradecanoyl-[acp] => (3R)-3-Hydroxytetradecanoyl-[acyl-carrier protein]. (3R)-3-Hydroxytetradecanoyl-[acyl-carrier protein] + NADP+ <=> 3-Oxotetradecanoyl-[acp] + NADPH + H+ (R04566, EC 1.1.1.100). Catalysed by 3-oxoacyl-[acyl-carrier protein] reductase: H7827_00970, fabG, H7827_07880, H7827_12555, H7827_14945, H7827_15875, H7827_27620.
Tetradecanoyl-[acp] + Malonyl-[acyl-carrier protein] => 3-Oxohexadecanoyl-[acp]. Tetradecanoyl-[acp] + Malonyl-[acyl-carrier protein] <=> 3-Oxohexadecanoyl-[acp] + CO2 + Acyl-carrier protein (R04968, EC 2.3.1.179). Catalysed by 3-oxoacyl-[acyl-carrier-protein] synthase II: H7827_00645, fabF, H7827_22025.
3-Oxohexadecanoyl-[acp] => (3R)-3-Hydroxypalmitoyl-[acyl-carrier protein]. (3R)-3-Hydroxypalmitoyl-[acyl-carrier protein] + NADP+ <=> 3-Oxohexadecanoyl-[acp] + NADPH + H+ (R04543, EC 1.1.1.100). Catalysed by 3-oxoacyl-[acyl-carrier protein] reductase: H7827_00970, fabG, H7827_07880, H7827_12555, H7827_14945, H7827_15875, H7827_27620.
(6Z,9Z,12Z,15Z,18Z,21Z)-Tetracosahexaenoyl-CoA => (2E,6Z,9Z,12Z,15Z,18Z,21Z)-Tetracosaheptaenoyl-CoA. (6Z,9Z,12Z,15Z,18Z,21Z)-Tetracosahexaenoyl-CoA + Oxygen <=> (2E,6Z,9Z,12Z,15Z,18Z,21Z)-Tetracosaheptaenoyl-CoA + Hydrogen peroxide (R07934, EC 1.3.3.6). Catalysed by acyl-CoA oxidase: H7827_03370.
(6Z,9Z,12Z,15Z,18Z)-Tetracosapentaenoyl-CoA => (2E,6Z,9Z,12Z,15Z,18Z)-Tetracosahexaenoyl-CoA. (6Z,9Z,12Z,15Z,18Z)-Tetracosapentaenoyl-CoA + Oxygen <=> (2E,6Z,9Z,12Z,15Z,18Z)-Tetracosahexaenoyl-CoA + Hydrogen peroxide (R07950, EC 1.3.3.6). Catalysed by acyl-CoA oxidase: H7827_03370.
Hexadecanoic acid => Palmitoyl-CoA. ATP + Hexadecanoic acid + CoA <=> AMP + Palmitoyl-CoA + Diphosphate (R01280, EC 6.2.1.3). Catalysed by long-chain-fatty-acid---CoA ligase: H7827_00230, H7827_03295, H7827_12760, H7827_17230, H7827_21040.
Hexadecanoyl-[acp] => 3-Oxostearoyl-[acp]. Hexadecanoyl-[acp] + Malonyl-[acyl-carrier protein] <=> 3-Oxostearoyl-[acp] + Acyl-carrier protein + CO2 (R07762, EC 2.3.1.179). Catalysed by 3-oxoacyl-[acyl-carrier-protein] synthase II: H7827_00645, fabF, H7827_22025.
3-Oxostearoyl-[acp] => (3R)-3-Hydroxyoctadecanoyl-[acyl-carrier protein]. 3-Oxostearoyl-[acp] + NADPH + H+ <=> (3R)-3-Hydroxyoctadecanoyl-[acyl-carrier protein] + NADP+ (R07763, EC 1.1.1.100). Catalysed by 3-oxoacyl-[acyl-carrier protein] reductase: H7827_00970, fabG, H7827_07880, H7827_12555, H7827_14945, H7827_15875, H7827_27620.
Links Octadecanoyl-[acyl-carrier protein] and Oleoyl-[acyl-carrier protein]. Octadecanoyl-[acyl-carrier protein] + 2 Reduced ferredoxin + Oxygen + 2 H+ <=> Oleoyl-[acyl-carrier protein] + 2 Oxidized ferredoxin + 2 H2O (R03370, EC 1.14.19.2). Catalysed by acyl-[acyl-carrier protein] desaturase: H7827_00640, H7827_02485.
Links Stearoyl-CoA and Oleoyl-CoA. Stearoyl-CoA + 2 Ferrocytochrome b5 + Oxygen + 2 H+ <=> Oleoyl-CoA + 2 Ferricytochrome b5 + 2 H2O (R02222, EC 1.14.19.1). Catalysed by stearoyl-CoA desaturase (Delta-9 desaturase): H7827_18840, H7827_20280.

Name of this pathway: Fatty acid metabolism - Streptomyces sp. JH002
KEGG pathway strj01212
Class: Pathway map

[Modules complete in this genome]
beta-Oxidation, acyl-CoA synthesis (M00086)
